Arginine and proline metabolism in an organism or community that the file does not name
Subsystem of SRR9275332.asm1 (Gibbons-Lab/2021_microbiome_course_data), a genome-scale metabolic model of an organism or community that the file does not name. It holds 32 reactions and 20 genes.
The model file names no subsystems; reactions are grouped by the subsystem or pathway that their identifiers have in BiGG, VMH, KEGG or MetaCyc, so a group may be only a fragment of its pathway.

reaction | equation | compartment | EC | gene rule | PMID
Aminobutyraldehyde dehydrogenase | 4-Aminobutanal + H2O + NAD+ → 4-Aminobutanoate + 2 H+ + NADH | cytosol | 1.2.1.-, 1.2.1.19, 1.2.1.3 | k141_37_166 | -
4-aminobutyrate transaminase | 4-Aminobutanoate + 2-Oxoglutarate → L-Glutamate + Succinic semialdehyde | cytosol | 2.6.1.19 | k141_37_104 or k141_46_236 | -
N-acetylglutamate synthase | Acetyl-CoA + L-Glutamate → N-Acetyl-L-glutamate + CoA + H+ | cytosol | 2.3.1.1 | k141_37_106 | -
Acetylglutamate kinase | N-Acetyl-L-glutamate + ATP → N-Acetyl-L-glutamyl 5-phosphate + ADP | cytosol | 2.7.2.8 | k141_37_105 | -
N-acetyl-g-glutamyl-phosphate reductase | N-Acetyl-L-glutamate 5-semialdehyde + NADP+ + Phosphate ⇌ N-Acetyl-L-glutamyl 5-phosphate + H+ + NADPH | cytosol | 1.2.1.38 | k141_37_107 | -
Acetylornithine transaminase | N2-Acetyl-L-ornithine + 2-Oxoglutarate ⇌ N-Acetyl-L-glutamate 5-semialdehyde + L-Glutamate | cytosol | 2.6.1.11 | k141_37_104 | -
Glutamate 5-kinase | ATP + L-Glutamate → ADP + L-Glutamate 5-phosphate | cytosol | 2.7.2.11 | k141_37_74 or k141_49_6 | -
Glutamate-5-semialdehyde dehydrogenase | L-Glutamate 5-phosphate + H+ + NADPH → L-Glutamate 5-semialdehyde + NADP+ + Phosphate | cytosol | 1.2.1.41 | k141_37_74 | -
L-glutamate 5-semialdehyde dehydratase (spontaneous) | L-Glutamate 5-semialdehyde → 1-Pyrroline-5-carboxylate + H2O + H+ | cytosol | - | none (spontaneous) | -
Pyrroline-5-carboxylate reductase | 1-Pyrroline-5-carboxylate + 2 H+ + NADPH → NADP+ + L-Proline | cytosol | 1.5.1.2 | k141_18_38 | -
Pyrroline-5-carboxylate reductase(nadh) | 1-Pyrroline-5-carboxylate + 2 H+ + NADH → NAD+ + L-Proline | cytosol | 1.5.1.2, 1.5.99.8 | k141_18_38 | -
Ornithine transaminase | 2-Oxoglutarate + Ornithine ⇌ L-Glutamate 5-semialdehyde + L-Glutamate | cytosol | 2.6.1.13 | k141_37_104 | -
Glutamate 5 semialdehyde dehydrogenase | L-Glutamate 5-phosphate + H+ + NADH → L-Glutamate 5-semialdehyde + NAD+ + Phosphate | cytosol | 1.2.1.41 | k141_37_74 | -
Succinate-semialdehyde dehydrogenase (NAD) | H2O + NAD+ + Succinic semialdehyde → 2 H+ + NADH + Succinate | cytosol | 1.2.1.16, 1.2.1.24 | k141_37_166 or k141_44_1 | -
Succinate-semialdehyde dehydrogenase (NADP) | H2O + NADP+ + Succinic semialdehyde → 2 H+ + NADPH + Succinate | cytosol | 1.2.1.16, 1.2.1.79 | k141_37_166 or k141_44_1 | -
Acetylornithine deacetylase | N2-Acetyl-L-ornithine + H2O → Acetate + Ornithine | cytosol | 3.5.1.14, 3.5.1.16 | k141_37_106 | -
Ornithine carbamoyltransferase | Carbamoyl phosphate + Ornithine ⇌ L-Citrulline + H+ + Phosphate | cytosol | 2.1.3.3 | k141_37_103 | -
Argininosuccinate synthase | L-Aspartate + ATP + L-Citrulline → AMP + N(omega)-(L-Arginino)succinate + H+ + Diphosphate | cytosol | 6.3.4.5 | k141_37_100 or k141_37_101 | -
Argininosuccinate lyase | N(omega)-(L-Arginino)succinate ⇌ L-Arginine + Fumarate | cytosol | 4.3.2.1 | k141_24_141 or k141_37_100 or k141_37_101 | -
L Arginine pyruvate transaminase | L-Arginine + Pyruvate ⇌ 2-Oxoarginine + L-Alanine | cytosol | 2.6.1.84 | k141_46_241 | -
Adenosylmethionine decarboxylase | S-Adenosyl-L-methionine + H+ → S-Adenosylmethioninamine + CO2 | cytosol | 4.1.1.50 | - | -
Spermidine synthase | S-Adenosylmethioninamine + Putrescine → 5-Methylthioadenosine + H+ + Spermidine | cytosol | 2.5.1.16 | - | -
Methylthioadenosine nucleosidase | 5-Methylthioadenosine + H2O → 5-Methylthio-D-ribose + Adenine | cytosol | 3.2.2.16, 3.2.2.9 | k141_50_11 | -
5-methylthioribose kinase | 5-Methylthio-D-ribose + ATP → 5-Methylthio-5-deoxy-D-ribose 1-phosphate + ADP + H+ | cytosol | 2.7.1.100 | - | -
5-methylthioribose-1-phosphate isomerase | 5-Methylthio-5-deoxy-D-ribose 1-phosphate ⇌ 5-Methylthio-5-deoxy-D-ribulose 1-phosphate | cytosol | 5.3.1.23 | - | -
5-Methylthio-5-deoxy-D-ribulose 1-phosphate dehydratase | 5-Methylthio-5-deoxy-D-ribulose 1-phosphate → 2,3-diketo-5-methylthio-1-phosphopentane + H2O | cytosol | 4.2.1.109 | - | -
Carbamoyl-phosphate synthase (glutamine-hydrolysing) | 2 ATP + L-Glutamine + H2O + Bicarbonate → 2 ADP + Carbamoyl phosphate + L-Glutamate + 2 H+ + Phosphate | cytosol | 6.3.5.5 | k141_24_59 or k141_24_60 or k141_57_16 or (k141_24_59 and k141_24_60) | -
L erythro 4 Hydroxyglutamate2 oxoglutarate aminotransferase | 2-Oxoglutarate + L erythro 4 Hydroxyglutamate → 4 Hydroxy 2 oxoglutarate + L-Glutamate | cytosol | 2.6.1.23 | k141_49_5 | -
L hydroxyproline reductase  NAD | L 1 Pyrroline 3 hydroxy 5 carboxylate + 2 H+ + NADH → Trans 4 Hydroxy L proline + NAD+ | cytosol | 1.5.1.12, 1.5.1.2 | k141_18_38 | -
L hydroxyproline reductase  NADP | L 1 Pyrroline 3 hydroxy 5 carboxylate + 2 H+ + NADPH ⇌ Trans 4 Hydroxy L proline + NADP+ | cytosol | 1.5.1.12, 1.5.1.2 | k141_18_38 | -
Trans-4-Hydroxy-L-proline:NAD+ 5-oxidoreductase Arginine and proline metabolism EC:1.5.1.2 | Trans 4 Hydroxy L proline + NAD+ ⇌ L 1 Pyrroline 3 hydroxy 5 carboxylate + 2 H+ + NADH | cytosol | 1.5.1.12, 1.5.1.2 | k141_18_38 | -
L-1-pyrroline-3-hydroxy-5-carboxylate dehydrogenase | L 1 Pyrroline 3 hydroxy 5 carboxylate + 2 H2O + NAD+ → L erythro 4 Hydroxyglutamate + H+ + NADH | cytosol | 1.2.1.88, 1.5.1.12 | - | -